One subsystem of Andres (Talon-Jost/SynCom), a genome-scale metabolic model of an organism or community that the file does not name: 6 reactions and 2 genes.

1. 2-oxopent-4-enoate hydratase, EC 4.2.1.80
   H2O + Oxopent-4-enoate → 4-Hydroxy-2-oxovalerate  (cytosol)
   Genes: gnl_DSMZ_unitig_0_quiver_consensus_4026697_4027455 or gnl_DSMZ_unitig_0_quiver_consensus_4340578_4341381
   KEGG R02601; MetaNetX MNXR102198

2. 4-Carboxy-4-hydroxy-2-oxoadipate hydro-lyase, EC 4.2.1.80
   4-Carboxy-4-hydroxy-2-oxoadipate ⇌ H2O + 4-Carboxy-2-oxo-3-hexenedioate  (cytosol)
   Genes: gnl_DSMZ_unitig_0_quiver_consensus_4026697_4027455 or gnl_DSMZ_unitig_0_quiver_consensus_4340578_4341381
   MetaNetX MNXR109111

3. rxn03609, EC 4.2.1.80
   H2O + 2-Oxohex-trans-4-enoate ⇌ 4-Hydroxy-2-oxohexanoate  (cytosol)
   Genes: gnl_DSMZ_unitig_0_quiver_consensus_4026697_4027455 or gnl_DSMZ_unitig_0_quiver_consensus_4340578_4341381
   KEGG R09960; MetaNetX MNXR102199

4. 4-Hydroxy-2-oxohexanoate hydro-lyase, EC 4.2.1.80
   H2O + 2-Hydroxy-cis-hex-2,4-dienoate → 4-Hydroxy-2-oxohexanoate  (cytosol)
   Genes: gnl_DSMZ_unitig_0_quiver_consensus_4026697_4027455 or gnl_DSMZ_unitig_0_quiver_consensus_4340578_4341381
   KEGG R09960; MetaNetX MNXR102199

5. 4-oxalmesaconate hydratase, EC 4.2.1.80
   H2O + 4-Carboxy-2-hydroxyhexa-2,4-dienedioate ⇌ 4-oxalcitromalate  (cytosol)
   Genes: gnl_DSMZ_unitig_0_quiver_consensus_4026697_4027455 or gnl_DSMZ_unitig_0_quiver_consensus_4340578_4341381

6. 2-keto-4-pentenoate (vinylpyruvate)hydratase, EC 4.2.1.80
   H2O + 2-keto-4-pentenoate → 4-Hydroxy-2-oxovalerate  (cytosol)
   Genes: gnl_DSMZ_unitig_0_quiver_consensus_4026697_4027455 or gnl_DSMZ_unitig_0_quiver_consensus_4340578_4341381

Genes: gnl_DSMZ_unitig_0_quiver_consensus_4026697_4027455, gnl_DSMZ_unitig_0_quiver_consensus_4340578_4341381

Subsystem: toluene degradation II (aerobic) (via 4-methylcatechol)